Phycisphaera-mikurensis (paromita98/RECONSTRUCTION-OF-GENOME-SCALE-METABOLIC-MODEL): indole-3-acetate biosynthesis VI (bacteria)
Organism: Phycisphaera mikurensis
3 reactions and 1 gene.

reaction | equation | compartment | EC | gene rule | PMID
L-Tryptophan:2-oxoglutarate aminotransferase | 2-Oxoglutarate + L-Tryptophan <=> L-Glutamate + Indolepyruvate | cytosol | 2.6.1.1, 2.6.1.57, 2.6.1.27 | NC_017080_1_2456569_2455376 | -
5-Hydroxy-L-tryptophan:2-oxoglutarate aminotransferase | 2-Oxoglutarate + 5-Hydroxy-L-tryptophan <=> L-Glutamate + 5-Hydroxyindolepyruvate | cytosol | 2.6.1.1, 2.6.1.57, 2.6.1.27 | NC_017080_1_2456569_2455376 | -
3-(indol-3-yl)pyruvate carboxy-lyase [(2-indol-3-yl)acetaldehyde-forming] | H+ + Indolepyruvate => CO2 + Indoleacetaldehyde | cytosol | 4.1.1.43 | - | -